Cofactor and Prosthetic Group Biosynthesis in an organism or community that the file does not name
Subsystem of SRR9274879.asm1 (Gibbons-Lab/2021_microbiome_course_data), a genome-scale metabolic model of an organism or community that the file does not name. It holds 90 reactions and 68 genes.
The model file names no subsystems; reactions are grouped by the subsystem or pathway that their identifiers have in BiGG, VMH, KEGG or MetaCyc, so a group may be only a fragment of its pathway.

1. 4-amino-4-deoxychorismate synthase (ADCS), EC 2.6.1.85
   Chorismate + L-Glutamine => 4-amino-4-deoxychorismate + L-Glutamate  (cytosol)
   Genes: k141_1_46 or k141_53_23 or (k141_1_46 and k141_53_23)

2. 4-aminobenzoate synthase (ADCL), EC 4.1.3.38
   4-amino-4-deoxychorismate => 4-Aminobenzoate + H+ + Pyruvate  (cytosol)
   Genes: k141_1_46 or k141_53_112 or k141_85_49

3. Dihydropteroate synthase (DHPS2), EC 2.5.1.15
   4-Aminobenzoate + 6-hydroxymethyl-dihydropterin pyrophosphate => Dihydropteroate + Diphosphate  (cytosol)
   Genes: k141_79_11

4. Dihydrofolate synthase (DHFS), EC 6.3.2.12, 6.3.2.17
   ATP + Dihydropteroate + L-Glutamate => ADP + 7,8-Dihydrofolate + H+ + Phosphate  (cytosol)
   Genes: k141_83_124

5. Dihydrofolate reductase (DHFR), EC 1.5.1.3
   7,8-Dihydrofolate + H+ + NADPH <=> NADP+ + 5,6,7,8-Tetrahydrofolate  (cytosol)
   Genes: k141_32_132 or k141_32_133 or k141_73_8 or k141_79_11

6. 1-deoxy-D-xylulose 5-phosphate synthase (DXPS), EC 2.2.1.7
   Glyceraldehyde 3-phosphate + H+ + Pyruvate => CO2 + 1-deoxy-D-xylulose 5-phosphate  (cytosol)
   Genes: k141_79_122

7. 1-deoxy-D-xylulose reductoisomerase (DXPRIi), EC 1.1.1.267
   1-deoxy-D-xylulose 5-phosphate + H+ + NADPH => 2-C-methyl-D-erythritol 4-phosphate + NADP+  (cytosol)
   Genes: k141_83_20

8. 2-C-methyl-D-erythritol 4-phosphate cytidylyltransferase (MEPCT), EC 2.7.7.60
   2-C-methyl-D-erythritol 4-phosphate + CTP + H+ => 4-(cytidine 5'-diphospho)-2-C-methyl-D-erythritol + Diphosphate  (cytosol)
   Genes: k141_32_14

9. 4-(cytidine 5'-diphospho)-2-C-methyl-D-erythritol kinase (CDPMEK), EC 2.7.1.148
   4-(cytidine 5'-diphospho)-2-C-methyl-D-erythritol + ATP => 2-phospho-4-(cytidine 5'-diphospho)-2-C-methyl-D-erythritol + ADP + H+  (cytosol)
   Genes: k141_1_6

10. 2-C-methyl-D-erythritol 2,4-cyclodiphosphate synthase (MECDPS), EC 4.6.1.12
   2-phospho-4-(cytidine 5'-diphospho)-2-C-methyl-D-erythritol => 2-C-methyl-D-erythritol 2,4-cyclodiphosphate + CMP  (cytosol)
   Genes: k141_53_147

11. 2C-methyl-D-erythritol 2,4 cyclodiphosphate dehydratase (MECDPDH2)
   2-C-methyl-D-erythritol 2,4-cyclodiphosphate + NADH => 1-hydroxy-2-methyl-2-(E)-butenyl 4-diphosphate + H2O + NAD+  (cytosol)
   Genes: k141_83_21

12. 1-hydroxy-2-methyl-2-(E)-butenyl 4-diphosphate reductase (dmpp) (DMPPS), EC 1.17.1.2
   1-hydroxy-2-methyl-2-(E)-butenyl 4-diphosphate + H+ + NADH => Dimethylallyl diphosphate + H2O + NAD+  (cytosol)
   Genes: k141_53_142 or k141_83_131

13. Dimethylallyltranstransferase (DMATT), EC 2.5.1.1
   Dimethylallyl diphosphate + Isopentenyl diphosphate => Geranyl diphosphate + Diphosphate  (cytosol)
   Genes: k141_83_198

14. Geranyltranstransferase (GRTT), EC 2.5.1.10
   Geranyl diphosphate + Isopentenyl diphosphate => Farnesyl diphosphate + Diphosphate  (cytosol)
   Genes: k141_83_198 or k141_83_24

15. Octaprenyl pyrophosphate synthase (OCTDPS), EC 2.5.1.90
   Farnesyl diphosphate + 5 Isopentenyl diphosphate => All-trans-Octaprenyl diphosphate + 5 Diphosphate  (cytosol)
   Genes: k141_83_198

16. 1,4-dihydroxy-2-naphthoate octaprenyltransferase (DHNAOT)
   1,4-Dihydroxy-2-naphthoate + All-trans-Octaprenyl diphosphate => 2-Demethylmenaquinone 8 + CO2 + H+ + Diphosphate  (cytosol)
   Genes: k141_32_121

17. S-adenosylmethione:2-demethylmenaquinone methyltransferase (AMMQT8_2)
   2-Demethylmenaquinone 8 + S-Adenosyl-L-methionine => S-Adenosyl-L-homocysteine + H+ + Menaquinone 8  (cytosol)

18. L-aspartate oxidase (ASPO4)
   L-Aspartate + Menaquinone 8 => H+ + Iminoaspartate + Menaquinol 8  (cytosol)

19. Quinolinate synthase (QULNS), EC 2.5.1.72
   Dihydroxyacetone phosphate + Iminoaspartate => 2 H2O + Phosphate + Quinolinate  (cytosol)

20. Nicotinate-nucleotide diphosphorylase (carboxylating) (NNDPR), EC 2.4.2.19
   2 H+ + 5-Phospho-alpha-D-ribose 1-diphosphate + Quinolinate => CO2 + Nicotinate D-ribonucleotide + Diphosphate  (cytosol)

21. 1,4-dihydroxy-2-naphthoate octaprenyltransferase (DHNAOT4), EC 2.5.1.74
   1,4-Dihydroxy-2-naphthoate + H+ + All-trans-Octaprenyl diphosphate => 2-Demethylmenaquinol 8 + CO2 + Diphosphate  (cytosol)
   Genes: k141_32_121

22. Hydroxybenzoate octaprenyltransferase (HBZOPT), EC 2.5.1.39
   4-Hydroxybenzoate + All-trans-Octaprenyl diphosphate => 3-Octaprenyl-4-hydroxybenzoate + Diphosphate  (cytosol)

23. Octaprenyl-hydroxybenzoate decarboxylase (OPHBDC), EC 4.1.1.98
   3-Octaprenyl-4-hydroxybenzoate + H+ => 2-Octaprenylphenol + CO2  (cytosol)

24. 2-Octaprenylphenol hydroxylase (OPHHX)
   2-Octaprenylphenol + 0.5 O2 => 2-Octaprenyl-6-hydroxyphenol  (cytosol)
   Genes: k141_90_28

25. Undecaprenyl diphosphate synthase (UDCPDPS), EC 2.5.1.31
   Farnesyl diphosphate + 8 Isopentenyl diphosphate + H+ => 8 Diphosphate + Undecaprenyl diphosphate  (cytosol)
   Genes: k141_83_24 or (k141_83_198 and k141_83_24)

26. 1-hydroxy-2-methyl-2-(E)-butenyl 4-diphosphate reductase (ipdp) (IPDPS), EC 1.17.1.2
   1-hydroxy-2-methyl-2-(E)-butenyl 4-diphosphate + H+ + NADH => H2O + Isopentenyl diphosphate + NAD+  (cytosol)
   Genes: k141_53_142 or k141_83_131

27. Thiazole phosphate synthesis (THZPSN)
   ATP + L-Cysteine + 1-deoxy-D-xylulose 5-phosphate + L-Tyrosine => 4-Hydroxy-benzyl alcohol + 4-Methyl-5-(2-phosphoethyl)-thiazole + L-Alanine + AMP + CO2 + H2O + H+ + Diphosphate  (cytosol)
   Genes: k141_53_101 or k141_85_10 or k141_85_11 or (k141_53_101 and k141_85_10) or (k141_53_101 and k141_85_11)

28. Thiamine-phosphate diphosphorylase (TMPPP), EC 2.5.1.3
   2-Methyl-4-amino-5-hydroxymethylpyrimidine diphosphate + 4-Methyl-5-(2-phosphoethyl)-thiazole + H+ => Diphosphate + Thiamin monophosphate  (cytosol)
   Genes: k141_83_45

29. Thiamine-phosphate kinase (TMPK), EC 2.7.4.16
   ATP + Thiamin monophosphate => ADP + Thiamine diphosphate  (cytosol)

30. Thiamin pyrophosphatase (TDP), EC 3.6.1.-, 3.6.1.15
   H2O + Thiamine diphosphate => H+ + Phosphate + Thiamin monophosphate  (cytosol)
   Genes: k141_47_27

31. Alanine transaminase (ALATA_L2)
   L-Alanine + Pyridoxal 5'-phosphate => Pyridoxamine 5'-phosphate + Pyruvate  (cytosol)
   Genes: k141_27_9

32. Hypothetical enyme (HYPOE), EC 3.1.3.74
   H2O + Pyridoxamine 5'-phosphate => Phosphate + Pyridoxamine  (cytosol)

33. Pyridoxamine kinase (PYDAMK), EC 2.7.1.35
   ATP + Pyridoxamine => ADP + H+ + Pyridoxamine 5'-phosphate  (cytosol)
   Genes: k141_95_27

34. Glutamyl-tRNA synthetase (GLUTRS), EC 6.1.1.17, 6.1.1.24
   ATP + L-Glutamate + TRNA (Glu) => AMP + L-Glutamyl-tRNA(Glu) + Diphosphate  (cytosol)
   Genes: k141_47_81

35. Glutamyl-tRNA reductase (GLUTRR), EC 1.2.1.70
   L-Glutamyl-tRNA(Glu) + H+ + NADPH => L-Glutamate 1-semialdehyde + NADP+ + TRNA (Glu)  (cytosol)

36. GSEALD
   L-Glutamate 1-semialdehyde + H2O + NADP+ => L-Glutamate + 2 H+ + NADPH  (cytosol)

37. Pyridoxal 5-phosphate synthase (PYDXS), EC 4.3.3.6
   Glyceraldehyde 3-phosphate + L-Glutamine + D-Ribulose 5-phosphate <=> L-Glutamate + 3 H2O + H+ + Phosphate + Pyridoxal 5'-phosphate  (cytosol)
   Genes: k141_74_91 or (k141_74_91 and k141_74_92)

38. D-alanine transaminase (ALATA_D2)
   D-Alanine + Pyridoxal 5'-phosphate => Pyridoxamine 5'-phosphate + Pyruvate  (cytosol)
   Genes: k141_27_9

39. 5-amino-6-(5-phosphoribosylamino)uracil reductase (APRAUR), EC 1.1.1.193
   5-Amino-6-(5'-phosphoribosylamino)uracil + H+ + NADPH => 5-Amino-6-(5'-phosphoribitylamino)uracil + NADP+  (cytosol)
   Genes: k141_79_18

40. Pyrimidine phosphatase (PMDPHT), EC 3.1.3.-, 3.1.3.104
   5-Amino-6-(5'-phosphoribitylamino)uracil + H2O => 4-(1-D-Ribitylamino)-5-aminouracil + Phosphate  (cytosol)
   Genes: k141_83_221

41. Aspartate 1-decarboxylase (ASP1DC), EC 4.1.1.11, 4.1.1.15
   L-Aspartate + H+ => Beta-Alanine + CO2  (cytosol)
   Genes: k141_23_27

42. Pantothenate synthase (PANTS), EC 6.3.2.1
   Beta-Alanine + ATP + (R)-Pantoate => AMP + H+ + (R)-Pantothenate + Diphosphate  (cytosol)
   Genes: k141_81_4

43. Pantothenate kinase (PNTK), EC 2.7.1.33
   ATP + (R)-Pantothenate => D-4'-Phosphopantothenate + ADP + H+  (cytosol)
   Genes: k141_79_90

44. Phosphopantothenate-cysteine ligase (PPNCL2), EC 6.3.2.5
   D-4'-Phosphopantothenate + CTP + L-Cysteine => N-((R)-4-Phosphopantothenoyl)-L-cysteine + CMP + H+ + Diphosphate  (cytosol)
   Genes: k141_79_91

45. Phosphopantothenoylcysteine decarboxylase (PPCDC), EC 4.1.1.36
   N-((R)-4-Phosphopantothenoyl)-L-cysteine + H+ => CO2 + Pantetheine 4'-phosphate  (cytosol)
   Genes: k141_79_91

46. Pantetheine-phosphate adenylyltransferase (PTPATi), EC 2.7.7.3
   ATP + H+ + Pantetheine 4'-phosphate => Dephospho-CoA + Diphosphate  (cytosol)
   Genes: k141_47_31 or k141_53_141

47. Dephospho-CoA kinase (DPCOAK), EC 2.7.1.24
   ATP + Dephospho-CoA => ADP + CoA + H+  (cytosol)
   Genes: k141_53_141

48. 3,4-Dihydroxy-2-butanone-4-phosphate synthase (DB4PS), EC 4.1.99.12
   D-Ribulose 5-phosphate => 3,4-dihydroxy-2-butanone 4-phosphate + Formate  (cytosol)

49. Erythrose 4-phosphate dehydrogenase (E4PD), EC 1.2.1.72
   D-Erythrose 4-phosphate + H2O + NAD+ <=> 4-Phospho-D-erythronate + 2 H+ + NADH  (cytosol)
   Genes: k141_83_133

50. Erythronate 4-phosphate (4per) dehydrogenase (PERD), EC 1.1.1.290
   4-Phospho-D-erythronate + NAD+ <=> H+ + NADH + 2-Oxo-3-hydroxy-4-phosphobutanoate  (cytosol)
   Genes: k141_32_52 or k141_83_101

51. R01195 (FPRA)
   Reduced ferredoxin + H+ + NADP+ => Oxidized ferredoxin + NADPH  (cytosol)
   Genes: k141_85_68

52. GDP diphosphokinase (GDPDPK), EC 2.7.6.5
   ATP + GDP => AMP + H+ + Guanosine 3',5'-bis(diphosphate)  (cytosol)
   Genes: k141_83_181 or k141_83_209

53. Guanosine-3',5'-bis(diphosphate) 3'-diphosphatase (PPGPPDP), EC 3.1.7.2
   H2O + Guanosine 3',5'-bis(diphosphate) => GDP + Diphosphate  (cytosol)
   Genes: k141_83_181 or k141_83_209

54. Glutathione oxidoreductase (GTHOr), EC 1.8.1.7
   Oxidized glutathione + H+ + NADPH <=> 2 Reduced glutathione + NADP+  (cytosol)

55. Glutathione hydralase (periplasmic) (GTHRDHpp), EC 3.4.19.13
   Reduced glutathione + H2O => Cys Gly + L-Glutamate  (periplasm)

56. GTP cyclohydrolase I (GTPCI), EC 3.5.4.16
   GTP + H2O => 2-Amino-4-hydroxy-6-(erythro-1,2,3-trihydroxypropyl)dihydropteridine triphosphate + Formate + H+  (cytosol)
   Genes: k141_79_10

57. Dihydroneopterin triphosphate pyrophosphatase (DNTPPA), EC 3.6.1.67
   2-Amino-4-hydroxy-6-(erythro-1,2,3-trihydroxypropyl)dihydropteridine triphosphate + H2O => Dihydroneopterin monophosphate + H+ + Diphosphate  (cytosol)
   Genes: k141_23_17 or k141_51_6 or k141_75_9 or k141_79_100

58. Dihydroneopterin monophosphate dephosphorylase (DNMPPA), EC 3.6.1.-
   Dihydroneopterin monophosphate + H2O => Dihydroneopterin + Phosphate  (cytosol)
   Genes: k141_23_17 or k141_51_6 or k141_56_39 or k141_79_100

59. Dihydroneopterin aldolase reversible (DHNPA2r), EC 4.1.2.25
   Dihydroneopterin <=> 6-hydroxymethyl dihydropterin + Glycolaldehyde  (cytosol)
   Genes: k141_79_12

60. 6-hydroxymethyl-dihydropterin pyrophosphokinase (HPPK2), EC 2.7.6.3
   6-hydroxymethyl dihydropterin + ATP => 6-hydroxymethyl-dihydropterin pyrophosphate + AMP + H+  (cytosol)
   Genes: k141_79_12

61. GTP diphosphokinase (GTPDPK), EC 2.7.6.5
   ATP + GTP => AMP + Guanosine 3'-diphosphate 5'-triphosphate + H+  (cytosol)
   Genes: k141_83_181 or k141_83_209

62. Guanosine 3'-diphosphate 5'-triphosphate 3'-diphosphatase (GDPTPDP), EC 3.1.7.2
   Guanosine 3'-diphosphate 5'-triphosphate + H2O => GTP + Diphosphate  (cytosol)
   Genes: k141_83_209

63. Guanosine-5'-triphosphate,3'-diphosphate diphosphatase (GTPDPDP), EC 3.6.1.11, 3.6.1.40
   Guanosine 3'-diphosphate 5'-triphosphate + H2O => H+ + Phosphate + Guanosine 3',5'-bis(diphosphate)  (cytosol)
   Genes: k141_86_7

64. Hydroxyethylthiazole kinase (HETZK), EC 2.7.1.50
   4-Methyl-5-(2-hydroxyethyl)-thiazole + ATP => 4-Methyl-5-(2-phosphoethyl)-thiazole + ADP + H+  (cytosol)
   Genes: k141_83_47

65. Hydroxymethylpyrimidine kinase (ATP) (HMPK1), EC 2.7.1.49
   4-Amino-5-hydroxymethyl-2-methylpyrimidine + ATP => 4-Amino-2-methyl-5-phosphomethylpyrimidine + ADP + H+  (cytosol)
   Genes: k141_83_45

66. Phosphomethylpyrimidine kinase (PMPK), EC 2.7.4.7
   4-Amino-2-methyl-5-phosphomethylpyrimidine + ATP => 2-Methyl-4-amino-5-hydroxymethylpyrimidine diphosphate + ADP  (cytosol)
   Genes: k141_83_45 or k141_95_27

67. Lipoyl-adenylate protein ligase (LIPAMPL)
   Lipoyl-AMP => AMP + Lipoate (protein bound)  (cytosol)
   Genes: k141_59_25

68. L threonine kinase (LTHRK), EC 2.7.1.177
   ATP + L-Threonine => ADP + H+ + L-Threonine O-3-phosphate  (cytosol)
   Genes: k141_85_86

69. NAD diphosphatase (NADDP), EC 3.6.1.22, 3.6.1.9
   H2O + NAD+ => AMP + 2 H+ + NMN  (cytosol)
   Genes: k141_27_69 or k141_59_16

70. Nicotinamide-nucleotide adenylyltransferase (NMNAT), EC 2.7.7.1, 2.7.7.18
   ATP + H+ + NMN => NAD+ + Diphosphate  (cytosol)
   Genes: k141_27_6

71. NAD kinase (NADK), EC 2.7.1.23
   ATP + NAD+ => ADP + H+ + NADP+  (cytosol)
   Genes: k141_27_27

72. NAD nucleosidase (NADN), EC 3.2.2.5, 3.2.2.6, 3.5.1.-
   H2O + NAD+ => ADPribose + H+ + Nicotinamide  (cytosol)

73. Nicotinamidase (NNAM), EC 3.5.1.19
   H2O + Nicotinamide => Nicotinate + Ammonium  (cytosol)
   Genes: k141_73_9

74. Nicotinic acid mononucleotide pyrophosphorylase (NAMNPP), EC 6.3.4.21
   ATP + H2O + Nicotinate + 5-Phospho-alpha-D-ribose 1-diphosphate => ADP + Nicotinate D-ribonucleotide + Phosphate + Diphosphate  (cytosol)
   Genes: k141_47_29

75. NAD synthase (nh3) (NADS1), EC 6.3.1.5, 6.3.5.1
   ATP + Deamino-NAD+ + Ammonium => AMP + H+ + NAD+ + Diphosphate  (cytosol)
   Genes: k141_83_223

76. Naphthoate synthase (NPHS), EC 4.1.3.36
   O-Succinylbenzoyl-CoA => CoA + 1,4-Dihydroxy-2-naphthoate  (cytosol)

77. PDBL_3
   Dihydroxyacetone phosphate + L-Glutamine + D-Ribulose 5-phosphate => L-Glutamate + 3 H2O + H+ + Phosphate + Pyridoxal 5'-phosphate  (cytosol)
   Genes: k141_74_91 and k141_74_92

78. PDBL_4
   Dihydroxyacetone phosphate + L-Glutamine + Alpha-D-Ribose 5-phosphate => L-Glutamate + 3 H2O + H+ + Phosphate + Pyridoxal 5'-phosphate  (cytosol)
   Genes: k141_74_91 and k141_74_92

79. Riboflavin synthase (RBFSb), EC 2.5.1.9
   2 6,7-Dimethyl-8-(1-D-ribityl)lumazine => 4-(1-D-Ribitylamino)-5-aminouracil + Riboflavin C17H20N4O6  (cytosol)

80. Riboflavin kinase (RBFK), EC 2.7.1.26
   ATP + Riboflavin C17H20N4O6 => ADP + FMN C17H19N4O9P + H+  (cytosol)
   Genes: k141_32_101

81. FMN adenylyltransferase (FMNAT), EC 2.7.7.2
   ATP + FMN C17H19N4O9P + H+ => FAD + Diphosphate  (cytosol)
   Genes: k141_32_101

82. FMN reductase (FMNRx), EC 1.5.1.-, 1.5.1.36, 1.5.1.39, 1.5.1.41, 1.5.1.42
   FMN C17H19N4O9P + H+ + NADH => Reduced FMN + NAD+  (cytosol)
   Genes: k141_59_28

83. Tyrosine lyase (TYRL), EC 4.1.99.19
   S-Adenosyl-L-methionine + NADPH + L-Tyrosine => P-Cresol + 5'-Deoxyadenosine + Dehydroglycine + H+ + L-Methionine + NADP+  (cytosol)
   Genes: k141_85_11

84. 5'-deoxyadenosine nuclosidase (5DOAN)
   5'-Deoxyadenosine + H2O => 5'-deoxyribose + Adenine  (cytosol)

85. 3-methyl-2-oxobutanoate hydroxymethyltransferase (MOHMT), EC 2.1.2.11
   3-Methyl-2-oxobutanoate + H2O + 5,10-Methylenetetrahydrofolate => 2-Dehydropantoate + 5,6,7,8-Tetrahydrofolate  (cytosol)

86. 2-dehydropantoate 2-reductase (DPR), EC 1.1.1.169
   2-Dehydropantoate + H+ + NADPH => NADP+ + (R)-Pantoate  (cytosol)
   Genes: k141_85_39 or k141_85_40

87. 4-Hydroxy-L-threonine kinase (4HTHRK), EC 2.7.1
   4-Hydroxy-L-threonine + ATP => ADP + H+ + O-Phospho-4-hydroxy-L-threonine  (cytosol)

88. 4-Hydroxy-L-threonine synthase (4HTHRS), EC 4.2.3.1
   H2O + O-Phospho-4-hydroxy-L-threonine => 4-Hydroxy-L-threonine + Phosphate  (cytosol)
   Genes: k141_27_10

89. Pyridoxine 5-phosphate phosphatase (PDXPP), EC 3.1.3.74
   H2O + Pyridoxine 5'-phosphate => Phosphate + Pyridoxine  (cytosol)

90. Pyridoxine kinase (PYDXNK), EC 2.7.1.35
   ATP + Pyridoxine => ADP + H+ + Pyridoxine 5'-phosphate  (cytosol)
   Genes: k141_95_27

Genes: k141_27_10, k141_1_46, k141_53_112, k141_85_49, k141_53_23, k141_27_9, k141_79_18, k141_23_27, k141_1_6, k141_32_132, k141_32_133, k141_73_8, k141_79_11, k141_83_124, k141_32_121, k141_79_12, k141_83_198, k141_53_142, k141_83_131, k141_23_17, k141_51_6, k141_56_39, k141_79_100, k141_75_9, k141_53_141, k141_85_39, k141_85_40, k141_83_20, k141_79_122, k141_83_133, k141_32_101, k141_59_28, k141_85_68, k141_83_181, k141_83_209, k141_47_81, k141_83_24, k141_79_10, k141_86_7, k141_83_47, k141_83_45, k141_59_25, k141_85_86, k141_83_21, k141_53_147, k141_32_14, k141_27_69, k141_59_16, k141_27_27, k141_83_223, k141_47_29, k141_27_6, k141_73_9, k141_90_28, k141_81_4, k141_74_91, k141_74_92, k141_32_52, k141_83_101, k141_83_221, k141_95_27, k141_79_90, k141_79_91, k141_47_31, k141_47_27, k141_53_101, k141_85_10, k141_85_11